Cardiolipin Biosynthesis CL(16:0/a-17:0/a-17:0/18:0) (SMP0208404)

Organism: Homo sapiens
Category: Metabolite Pathway / Metabolic

Description:
Cardiolipin (CL) is an important component of the inner mitochondrial membrane where it constitutes about 20% of the total lipid composition. It is essential for the optimal function of numerous enzymes that are involved in mitochondrial energy metabolism (Wikipedia). Cardiolipin biosynthesis occurs mainly in the mitochondria, but there also exists an alternative synthesis route for CDP-diacylglycerol that takes place in the endoplasmic reticulum. This second route may supplement this pathway. All membrane-localized enzymes are coloured dark green in the image. First, dihydroxyacetone phosphate (or glycerone phosphate) from glycolysis is used by the cytosolic enzyme glycerol-3-phosphate dehydrogenase [NAD(+)] to synthesize sn-glycerol 3-phosphate. Second, the mitochondrial outer membrane enzyme glycerol-3-phosphate acyltransferase esterifies an acyl-group to the sn-1 position of sn-glycerol 3-phosphate to form 1-acyl-sn-glycerol 3-phosphate (lysophosphatidic acid or LPA). Third, the enzyme 1-acyl-sn-glycerol-3-phosphate acyltransferase converts LPA into phosphatidic acid (PA or 1,2-diacyl-sn-glycerol 3-phosphate) by esterifying an acyl-group to the sn-2 position of the glycerol backbone. PA is then transferred to the inner mitochondrial membrane to continue cardiolipin synthesis. Fourth, magnesium-dependent phosphatidate cytidylyltransferase catalyzes the conversion of PA into CDP-diacylglycerol. Fifth, CDP-diacylglycerol--glycerol-3-phosphate 3-phosphatidyltransferase synthesizes phosphatidylglycerophosphate (PGP). Sixth, phosphatidylglycerophosphatase and protein-tyrosine phosphatase dephosphorylates PGP to form phosphatidylglycerol (PG). Last, cardiolipin synthase catalyzes the synthesis of cardiolipin by transferring a phosphatidyl group from a second CDP-diacylglycerol to PG. It requires a divalent metal cation cofactor.

References:
PMID 16678169, PMID 21173190, PMID 22409430, PMID 18238778, PMID 16460752, PMID 24549054, PMID 7772607, PMID 14702039, PMID 17974005